Purine metabolism in Gardnerella vaginalis
Subsystem of 2702.191 (emmamglass/bacterialvaginosis_interactions), a genome-scale metabolic model of Gardnerella vaginalis. It holds 61 reactions and 57 genes.
The model file names no subsystems; reactions are grouped by the subsystem or pathway that their identifiers have in BiGG, VMH, KEGG or MetaCyc, so a group may be only a fragment of its pathway.
The model names genes by KEGG entries, such as gvg:HMPREF0421_21262. These are probably homologs, not this organism's own genes.

reaction | equation | compartment | EC | gene rule | PMID
Atp:Damp Phosphotransferase | dAMP + ATP + H+ <=> dADP + ADP | cytosol | 2.7.4.11, 2.7.4.3 | gvg:HMPREF0421_21262 | -
2'-Deoxyadenosine 5'-diphosphate:oxidized-thioredoxin | ADP + trdrd <=> H2O + dADP + trdox | cytosol | 1.17.4.1 | gvh:HMPREF9231_0189 or gvg:HMPREF0421_21333 or jpo:G7058_09485 or mev:Metev_0772 | -
dATP:pyruvate 2-O-phosphotransferase | Phosphoenolpyruvate + H+ + dADP <=> dATP + Pyruvate | cytosol | 2.7.1.40 | gvg:HMPREF0421_20976 | -
GTP:pyruvate 2-O-phosphotransferase | GDP + Phosphoenolpyruvate + H+ <=> Pyruvate + GTP | cytosol | 2.7.1.40 | gvg:HMPREF0421_20976 | -
dATP:pyruvate O2-phosphotransferase | Phosphoenolpyruvate + H+ + dGDP <=> Pyruvate + dGTP | cytosol | 2.7.1.40 | gvg:HMPREF0421_20976 | -
2'-Deoxyguanosine 5'-triphosphate diphosphohydrolase | dGTP + H2O => dGMP + PPi + 2 H+ | cytosol | 3.6.1.-, 3.6.1.19 | hadh:FRZ61_49710 or gvh:HMPREF9231_1158 or cst:CLOST_0588 | -
2'-Deoxyguanosine 5'-monophosphate phosphohydrolase | H2O + dGMP => Deoxyguanosine + Phosphate | cytosol | 3.1.3.5 | bih:BIP78_1623 | -
dGTP triphosphohydrolase | H2O + dGTP <=> Triphosphate + Deoxyguanosine + H+ | cytosol | 3.1.5.1 | gvg:HMPREF0421_20910 | -
Dgmp Phosphotransferase | ATP + H+ + dGMP <=> ADP + dGDP | cytosol | 2.7.4.12, 2.7.4.8 | gvg:HMPREF0421_20760 | -
2'-Deoxyguanosine 5'-diphosphate:oxidized-thioredoxin | GDP + trdrd <=> dGDP + H2O + trdox | cytosol | 1.17.4.1 | gvh:HMPREF9231_0189 or gvg:HMPREF0421_21333 or jpo:G7058_09485 or mev:Metev_0772 | -
Adenylokinase | ATP + AMP + H+ <=> 2 ADP | cytosol | 2.7.4.3 | gvg:HMPREF0421_21262 | -
2'-Deoxyinosine-5'-triphosphate pyrophosphohydrolase | dITP + H2O => dIMP + PPi + 2 H+ | cytosol | 3.6.1.-, 3.6.1.19 | hadh:FRZ61_49710 or gvh:HMPREF9231_1158 or cst:CLOST_0588 | -
GTP diphosphohydrolase (diphosphate-forming) | GTP + H2O => PPi + 2 H+ + GMP | cytosol | 3.6.1.19, 3.6.1.8 | hadh:FRZ61_49710 or gvh:HMPREF9231_1158 or cst:CLOST_0588 | -
5'-AMP nucleotidase | H2O + GMP <=> Guanosine + Phosphate | cytosol | 3.1.3.5 | bih:BIP78_1623 | -
Guanosine ribohydrolase | H2O + Guanosine <=> Guanine + beta-D-Ribofuranose | cytosol | 3.2.2.1 | gvg:HMPREF0421_21146 or gvg:HMPREF0421_20900 or gvh:HMPREF9231_1032 or tta:Theth_1215 | -
Diphosphate 5-Phospho-Alpha-D-Ribosyltransferase | Guanine + PRPP => GMP + PPi + H+ | cytosol | 2.4.2.22, 2.4.2.7, 2.4.2.8 | gvg:HMPREF0421_20441 or gvg:HMPREF0421_20854 or syf:Synpcc7942_2454 or gvh:HMPREF9231_0433 | -
Guanylate Kinase | ATP + H+ + GMP <=> ADP + GDP | cytosol | 2.7.4.8 | gvg:HMPREF0421_20760 | -
Inosinase | H2O + Inosine <=> HYXN + beta-D-Ribofuranose | cytosol | 3.2.2.1, 3.2.2.2 | gvg:HMPREF0421_21146 or gvg:HMPREF0421_20900 or gvh:HMPREF9231_1032 or tta:Theth_1215 | -
Hypoxanthine Phosphoribosyltransferase | HYXN + PRPP => IMP + PPi + H+ | cytosol | 2.4.2.8 | gvg:HMPREF0421_20441 | -
5'-AMP nucleotidase | H2O + IMP <=> Inosine + Phosphate | cytosol | 3.1.3.5, 3.1.3.99 | bih:BIP78_1623 | -
ADENYLOSUCCINATE-SYNTHASE-RXN | GTP + L-Aspartate + IMP => Phosphate + GDP + 2 H+ + Adenylosuccinate | cytosol | 6.3.4.4 | gvg:HMPREF0421_20055 | -
6-N-(1,2-dicarboxyethyl)AMP AMP-lyase | Adenylosuccinate <=> AMP + Fumarate | cytosol | 4.3.2.2 | gvh:HMPREF9231_0908 | -
6-N-(1,2-Dicarboxyethyl)Amp Amp-Lyase | SAICAR <=> AICAR + Fumarate | cytosol | 4.3.2.2 | gvh:HMPREF9231_0908 | -
10-Formyltetrahydrofolate:5'-phosphoribosyl-5-amino-4- | 10-Formyltetrahydrofolate + AICAR <=> FAICAR + Tetrahydrofolate | cytosol | 2.1.2.3 | gvh:HMPREF9231_0718 | -
Phosphoribosylglycinamide Formyltransferase | 10-Formyltetrahydrofolate + GAR <=> H+ + Tetrahydrofolate + N-Formyl-GAR | cytosol | 2.1.2.2 | gvh:HMPREF9231_0696 | -
Phosphoribosylformylglycinamidine Synthase | H2O + ATP + L-Glutamine + N-Formyl-GAR => ADP + Phosphate + L-Glutamate + H+ + 5'-Phosphoribosylformylglycinamidine | cytosol | 6.3.5.3 | gvh:HMPREF9231_0694 | -
Phosphoribosylformylglycinamidine Cyclo-Ligase | 5'-Phosphoribosylformylglycinamidine + ATP <=> ADP + Phosphate + H+ + AIR | cytosol | 6.3.3.1 | clt:CM240_2724 or erm:EYR00_11420 or gvh:HMPREF9231_0692 or ruk:A4V00_16220 | -
5-Amino-1-(5-Phospho-D-Ribosyl)Imidazole:Carbon-Dioxide Ligase (Adp-Forming) | H2CO3 + AIR + ATP => 5-phosphoribosyl-5-carboxyaminoimidazole + ADP + Phosphate + 2 H+ | cytosol | 6.3.4.18 | gvg:HMPREF0421_20882 | -
IMP 1,2-hydrolase (decyclizing) | FAICAR => H2O + IMP | cytosol | 2.1.2.3, 3.5.4.10 | gvh:HMPREF9231_0718 | -
IMP dehydrogenase | H2O + NAD + IMP <=> NADH + H+ + XMP | cytosol | 1.1.1.205 | gvg:HMPREF0421_20803 or gvg:HMPREF0421_20943 | -
Xanthosine 5'-Phosphate Phosphohydrolase | H2O + XMP => Xanthosine + Phosphate | cytosol | 3.1.3.5 | bih:BIP78_1623 | -
RXN0-363 | H2O + Xanthosine <=> D-Ribose + XAN | cytosol | 3.2.2.1, 3.2.2.8 | gvg:HMPREF0421_21146 or gvg:HMPREF0421_20900 or gvh:HMPREF9231_1032 or tta:Theth_1215 | -
Xmp:Pyrophosphate Phosphoribosyltransferase | XAN + PRPP => XMP + PPi + H+ | cytosol | 2.4.2.22, 2.4.2.8 | gvg:HMPREF0421_20441 or gvh:HMPREF9231_0433 | -
Gmp Synthetase | ATP + NH3 + XMP => PPi + AMP + 3 H+ + GMP | cytosol | 6.3.4.1, 6.3.5.2 | gvh:HMPREF9231_0973 | -
GMP synthase | H2O + ATP + L-Glutamine + XMP => PPi + AMP + L-Glutamate + 3 H+ + GMP | cytosol | 6.3.5.2 | gvh:HMPREF9231_0973 | -
N-Ribosyladenine Ribohydrolase | H2O + Adenosine <=> Adenine + beta-D-Ribofuranose | cytosol | 3.2.2.1, 3.2.2.7 | gvg:HMPREF0421_21146 or gvg:HMPREF0421_20900 or gvh:HMPREF9231_1032 or tta:Theth_1215 | -
ADENPRIBOSYLTRAN-RXN | Adenine + PRPP => PPi + AMP + H+ | cytosol | 2.4.2.7, 2.4.2.8 | gvg:HMPREF0421_20441 or gvg:HMPREF0421_20854 or syf:Synpcc7942_2454 | -
Amp Phosphoribohydrolase | H2O + AMP <=> alpha-D-Ribose 5-phosphate + Adenine | cytosol | 3.2.2.4 | prag:EKN56_03970 | -
Inosine 5'-triphosphate pyrophosphohydrolase | ITP + H2O => PPi + 2 H+ + IMP | cytosol | 3.6.1.-, 3.6.1.19, 3.6.1.8 | hadh:FRZ61_49710 or gvh:HMPREF9231_1158 or cst:CLOST_0588 | -
3.6.4.9-RXN | H2O + ATP => ADP + Phosphate + H+ | cytosol | 3.6.1.15, 3.6.1.3, 3.6.1.5 | cmq:B840_02390 or cben:EG339_12470 or cki:Calkr_2296 | -
Adenylate Cyclase, Nucleus | ATP => cAMP + PPi + H+ | cytosol | 4.6.1.1 | aba:Acid345_2395 or teh:GKE56_07695 or ter:Tery_3412 or arp:NIES39_A07050 | -
Guanylate Cyclase, Nucleus | GTP => cGMP + PPi + H+ | cytosol | 4.6.1.1, 4.6.1.2 | aba:Acid345_2395 or teh:GKE56_07695 or ter:Tery_3412 or arp:NIES39_A07050 | -
APS:ATP adenylyltransferase | APS + ATP => Sulfate + AppppA + H+ | cytosol | 2.7.7.53 | cef:CE0265 | -
P1,P4-Bis(5'-Adenosyl)-Tetraphosphate Adenylohydrolase | H2O + AppppA <=> ATP + AMP + H+ | cytosol | 3.6.1.17, 3.6.1.61 | pas:Pars_2202 | -
ADP:ATP adenylyltransferase | ATP + ADP => Phosphate + H+ + AppppA | cytosol | 2.7.7.53 | cef:CE0265 | -
5-carboxyamino-1-(5-phospho-D-ribosyl)imidazole carboxymutase | 5'-Phosphoribosyl-4-carboxy-5-aminoimidazole => H+ + 5-phosphoribosyl-5-carboxyaminoimidazole | cytosol | 5.4.99.18 | gvg:HMPREF0421_20883 | -
5'-Nucleotidase | H2O + AMP => Adenosine + Phosphate | cytosol | 3.1.3.5 | bih:BIP78_1623 | -
2'-Deoxyadenosine 5'-monophosphate phosphohydrolase | H2O + dAMP => Deoxyadenosine + Phosphate | cytosol | 3.1.3.5 | bih:BIP78_1623 | -
Sulfate Adenylyltransferase | PPi + APS => ATP + Sulfate | cytosol | 2.7.7.4 | gak:X907_0578 or rpd:RPD_1153 or pmob:HG718_01310 or rpe:RPE_1761 or azt:TSH58p_03810 or abq:ABAZ39_06030 | -
Adenylylsulfate Kinase | ATP + APS <=> 3-phosphoadenylylsulfate + ADP + H+ | cytosol | 2.7.1.25 | gak:X907_0578 or rpd:RPD_1153 or pmob:HG718_01310 or rpe:RPE_1761 or azt:TSH58p_03810 or abq:ABAZ39_06030 | -
1-(5'-Phosphoribosyl)-5-Amino-4-Imidazolecarboxamide:Pyrophosphate Phosphoribosyltransferase | 5-Amino-4-imidazolecarboxyamide + PRPP => AICAR + PPi + H+ | cytosol | 2.4.2.7 | gvg:HMPREF0421_20854 or syf:Synpcc7942_2454 | -
Gtp Diphosphokinase | ATP + GTP <=> AMP + 2 H+ + Guanosine 5'-triphosphate,3'-diphosphate | cytosol | 2.7.6.5 | gvh:HMPREF9231_0928 or gvg:HMPREF0421_21112 | -
Guanosine-5'-Triphosphate,3'-Diphosphate Pyrophosphatase | Guanosine 5'-triphosphate,3'-diphosphate + H2O => Guanosine 3',5'-bis(diphosphate) + Phosphate + H+ | cytosol | 3.6.1.11, 3.6.1.40 | gvg:HMPREF0421_20721 | -
Guanosine-3',5'-bis(diphosphate) 3'-pyrophosphohydrolase | H2O + Guanosine 3',5'-bis(diphosphate) => PPi + GDP | cytosol | 3.1.7.2 | gvh:HMPREF9231_0928 | -
Adp-Ribose Pyrophosphatase | ADPribose + H2O => AMP + 2 H+ + ribose-5-phosphate | cytosol | 3.6.1.-, 3.6.1.13, 3.6.1.21 | abf:AMK58_07700 | -
Glutamine Ribosylpyrophosphate 5-Phosphate Amidotransferase | H2O + L-Glutamine + PRPP => 5-Phosphoribosylamine + PPi + L-Glutamate + H+ | cytosol | 2.4.2.14 | gvg:HMPREF0421_20875 | -
Phosphoribosylglycinamide Synthetase | ATP + Glycine + 5-Phosphoribosylamine => ADP + Phosphate + H+ + GAR | cytosol | 6.3.4.13 | gvg:HMPREF0421_20877 | -
P1,P4-Bis(5'-nucleosyl)-tetraphosphate nucleotidohydrolase | XppppX + H2O => H+ + XMP + XTP | cytosol | 3.6.1.17 | pas:Pars_2202 | -
XTP pyrophosphohydrolase | XTP + H2O => PPi + 2 H+ + XMP | cytosol | 3.6.1.-, 3.6.1.19, 3.6.1.66 | hadh:FRZ61_49710 or gvh:HMPREF9231_1158 or cst:CLOST_0588 | -
Bis(5'-Nucleosyl)-Tetraphosphatase (Asymmetrical) | GppppG + H2O => GTP + H+ + GMP | cytosol | 3.6.1.17 | pas:Pars_2202 | -
Phosphoribosylaminoimidazole-Succinocarboxamide Synthetase | ATP + L-Aspartate + 5'-Phosphoribosyl-4-carboxy-5-aminoimidazole => ADP + Phosphate + 2 H+ + SAICAR | cytosol | 6.3.2.6 | gvh:HMPREF9231_0695 | -